Exchange/demand reaction in Streptococcus pneumoniae GA47522
Subsystem of AGORA2 Streptococcus pneumoniae GA47522, a genome-scale metabolic model of Streptococcus pneumoniae GA47522, version 2.01. It holds 155 reactions and 108 genes.

1. Demand for ATP, Cytosolic
   ATP + H2O => ADP + H+ + phosphate  (cytosol)

2. DNA replication
   => DNA replication  (cytosol)
   Genes: CN63_RS10920 and CN63_RS07750 and CN63_RS07240 and CN63_RS07100 and CN63_RS06025 and CN63_RS05780 and unknown gene and CN63_RS07615 and CN63_RS07030 and CN63_RS10110 and CN63_RS07825 and unknown gene and CN63_RS05960 and CN63_RS13785 and CN63_RS13780 and CN63_RS05950 and CN63_RS06170 and CN63_RS11750 and CN63_RS11050 and CN63_RS07220 and unknown gene and CN63_RS11745 and CN63_RS05545

3. Protein biosynthesis
   => Protein biosynthesis  (cytosol)
   Genes: CN63_RS04175 and CN63_RS08000 and CN63_RS07970 and CN63_RS04580 and CN63_RS04170 and CN63_RS13250 and CN63_RS10660 and CN63_RS10485 and CN63_RS04230 and CN63_RS05045 and CN63_RS07195 and CN63_RS04190 and CN63_RS04235 and CN63_RS10510 and CN63_RS04220 and CN63_RS13830 and CN63_RS04165 and CN63_RS04205 and CN63_RS10105 and CN63_RS12425 and CN63_RS05150 and CN63_RS04575 and CN63_RS04280 and CN63_RS09225 and CN63_RS04210 and CN63_RS05175 and CN63_RS13190 and CN63_RS13580 and CN63_RS04195 and CN63_RS07185 and CN63_RS09780 and unknown gene and CN63_RS04245 and CN63_RS04180 and CN63_RS04290 and CN63_RS04155 and CN63_RS13150 and CN63_RS08320 and CN63_RS04200 and CN63_RS09220 and CN63_RS05595 and CN63_RS04455 and CN63_RS10115 and CN63_RS05155 and CN63_RS11045 and CN63_RS05160 and CN63_RS04225 and CN63_RS04460 and CN63_RS04275 and CN63_RS04150 and CN63_RS04160 and CN63_RS04185 and CN63_RS04270 and CN63_RS09785 and CN63_RS08550 and CN63_RS04215 and CN63_RS10120 and CN63_RS08365 and CN63_RS06505 and CN63_RS08270 and (CN63_RS13255 or CN63_RS12530) and CN63_RS09495 and CN63_RS13075 and CN63_RS06500 and CN63_RS12930 and CN63_RS08905 and CN63_RS13635 and CN63_RS04250 and CN63_RS08310 and CN63_RS12970 and CN63_RS03645 and CN63_RS09360 and CN63_RS05680 and CN63_RS04385 and CN63_RS05880 and CN63_RS04240 and CN63_RS13705

4. RNA transcription
   => RNA transcription  (cytosol)
   Genes: CN63_RS04285 and CN63_RS08200 and unknown gene and CN63_RS07035 and CN63_RS12265 and CN63_RS12690 and CN63_RS12260 and CN63_RS07650 and CN63_RS07755 and unknown gene and CN63_RS10200 and CN63_RS05615 and CN63_RS07655

Boundary reactions, cytosol, leaves the system: 4-Hydroxy-benzyl alcohol; 5-deoxyribose; 5-Methylthio-D-ribose; Hydroquinone; Sodium; Ubiquinol-8; teichuronic acid (GlcA + GalNac, 45 repeating unit).

Boundary reactions, cytosol, both ways: 4,5-dihydroxy-2,3-pentanedione; Produced biomass; Peptidoglycan polymer (n-1 subunits).

Boundary reactions, extracellular space, both ways: meso-2,6-Diaminoheptanedioate; 4-Aminobenzoate; 4-Amino-5-hydroxymethyl-2-methylpyrimidine; 7-Aminoclonazepam; Tyr-194 of apo-glycogenin protein (primer for glycogen synthesis); Acetate; Acetaldehyde; N-acetyl-D-glucosamine; N-acetylneuraminate; Adenine; Adenosylcobalamin; L-alanine; L-alanyl-L-aspartate; L-alanyl-L-glutamine; L-alanyl-L-glutamate; L-alanylglycine; L-alanyl-L-histidine; L-alanyl-L-leucine; L-alanyl-L-threonine; 7-Amino Nitrozepam; L-arabinose; Arbutin; L-arginine; L-asparagine; L-aspartate; Biotin; calcium(2+); Cadmium; cellobiose; L-cysteinylglycine; Chloramphenicol; Chloride; Carbon dioxide; Co2+; Cu2+; L-cysteine; Clonazepam; Gemcitabine; 2,2-Difluorodeoxyuridine; Ethanol; formaldehyde; Fe2+; Fe3+; Folate; Formate; D-Fructose; D-Galactose; galactitol; D-Glucosamine; glycolaldehyde; D-glucose; D-glucuronate; L-glutamine; L-glutamate; Glycine; Glycyl-L-asparagine; Glycyl-L-aspartate; glycine betaine; Glycerol; Gly-Cys; Glycyl-L-glutamine; Glycyl-L-glutamate; glycogen, structure 2 (glycogenin-1,6-{7[1,4-Glc], 4[1,4-Glc]}); glycogen, structure 4 (glycogenin-1,6-{2[1,4-Glc], [1,4-Glc]}); glycogen, structure 5 (glycogenin-2[1,4-Glc]); Glycylleucine; Glycyl-L-methionine; Glycylphenylalanine; Glycylproline; Glycyl-L-tyrosine; proton; Water; hyaluronan; hyaluronan degradation product 1; hyaluronan biosynthesis, precursor 1; Hg2+; L-histidine; L-isoleucine; Chicory inulin; potassium; Kestose (2 fru, 1 glc inulin-type fructo-oligosaccharide); Kestopentaose (4 fru, 1 glc inulin-type fructo-oligosaccharide); Kestotetraose (3 fru, 1 glc inulin-type fructo-oligosaccharide); L-lactate; Lactulose; Lactose; L-leucine; L-lysine; Maltose; Maltohexaose; maltotriose; D-Mannose; mannotriose (beta-1,4); D-Methionine; L-methionine; L-methionyl-L-alanine; L-methionine-R-sulfoxide; L-Methionine Sulfoxide; magnesium; Mn2+; D-Mannitol; Menaquinone 7; Sodium; Nicotinate; Nicotinamide; Nitrosochloramphenicol; Ammonium; NMN; Nitrate; Nitrazepam, Benzalin, Neozepam; O2; Ornithine; Lead; L-phenylalanine; Protoheme; hydrogenphosphate; (R)-Pantothenate; L-proline; Putrescine; Pyridoxine; Raffinose; Riboflavin; Salicin; D-glucitol; sulfate; Spermidine; Succinate; Sucrose; Thiamin; L-threonine; trimethylamine; Trimethylamine N-oxide; Trehalose; L-tryptophan; L-tyrosine; uracil; Urea; L-valine; Xanthine; aldehydo-D-xylose; Zinc.

Genes: CN63_RS10920, CN63_RS07750, CN63_RS07240, CN63_RS07100, CN63_RS06025, CN63_RS05780, CN63_RS07615, CN63_RS07030, CN63_RS10110, CN63_RS07825, CN63_RS05960, CN63_RS13785, CN63_RS13780, CN63_RS05950, CN63_RS06170, CN63_RS11750, CN63_RS11050, CN63_RS07220, CN63_RS11745, CN63_RS05545, CN63_RS04175, CN63_RS08000, CN63_RS07970, CN63_RS04580, CN63_RS04170, CN63_RS13250, CN63_RS10660, CN63_RS10485, CN63_RS04230, CN63_RS05045, CN63_RS07195, CN63_RS04190, CN63_RS04235, CN63_RS10510, CN63_RS04220, CN63_RS13830, CN63_RS04165, CN63_RS04205, CN63_RS10105, CN63_RS12425, CN63_RS05150, CN63_RS04575, CN63_RS04280, CN63_RS09225, CN63_RS04210, CN63_RS05175, CN63_RS13190, CN63_RS13580, CN63_RS04195, CN63_RS07185, CN63_RS09780, CN63_RS04245, CN63_RS04180, CN63_RS04290, CN63_RS04155, CN63_RS13150, CN63_RS08320, CN63_RS04200, CN63_RS09220, CN63_RS05595, CN63_RS04455, CN63_RS10115, CN63_RS05155, CN63_RS11045, CN63_RS05160, CN63_RS04225, CN63_RS04460, CN63_RS04275, CN63_RS04150, CN63_RS04160, CN63_RS04185, CN63_RS04270, CN63_RS09785, CN63_RS08550, CN63_RS04215, CN63_RS10120, CN63_RS08365, CN63_RS06505, CN63_RS08270, CN63_RS13255, CN63_RS12530, CN63_RS09495, CN63_RS13075, CN63_RS06500, CN63_RS12930, CN63_RS08905, CN63_RS13635, CN63_RS04250, CN63_RS08310, CN63_RS12970, CN63_RS03645, CN63_RS09360, CN63_RS05680, CN63_RS04385, CN63_RS05880, CN63_RS04240, CN63_RS13705, CN63_RS04285, CN63_RS08200, CN63_RS07035, CN63_RS12265, CN63_RS12690, CN63_RS12260, CN63_RS07650, CN63_RS07755, CN63_RS10200, CN63_RS05615, CN63_RS07655